Fatty acid biosynthesis in Francisella tularensis subsp. holarctica
Subsystem of 119857.297 (emmamglass/Bacterial_Pathogens_GENRE_Database), a genome-scale metabolic model of Francisella tularensis subsp. holarctica. It holds 42 reactions and 22 genes.
The model file names no subsystems; reactions are grouped by the subsystem or pathway that their identifiers have in BiGG, VMH, KEGG or MetaCyc, so a group may be only a fragment of its pathway.
Gene identifiers with a prefix, such as bgm:CAL15_20670, appear to be sequence matches in KEGG and can belong to other species.

- Palmitate + ATP + CoA -> Palmitoyl-CoA + PPi + AMP + H+ in the cytosol. Acyl-Coenzyme A Ligase (EC 6.2.1.3), encoded by bgm:CAL15_20670 or ftl:FTL_0690 or fth:FTH_0586.
- ATP + Acetyl-CoA + H2CO3 -> Malonyl-CoA + ADP + Phosphate + H+ in the cytosol. ACCOACr (EC 6.4.1.2), encoded by ftw:FTW_0793 or ftq:RO31_0402 or ftl:FTL_1592 or ftl:FTL_1591.
- H+ + Malonyl-CoA + ACP <-> CoA + Malonyl-acyl-carrierprotein- in the cytosol. FabD (EC 2.3.1.39, 2.3.1.85, 2.3.1.86), encoded by ftu:FTT_1374.
- Butyryl-ACP + Malonyl-acyl-carrierprotein- <-> 3-Oxohexanoyl-[acp] + CO2 + ACP in the cytosol. 3-oxo-hexanoyl-[acyl-carrier protein] synthase (EC 2.3.1.179, 2.3.1.180, 2.3.1.41), encoded by ftw:FTW_0514.
- D-3-Hydroxyhexanoyl-[acp] + NADP <-> NADPH + 3-Oxohexanoyl-[acp] in the cytosol. 3-Hydroxyhexanoyl-[Acyl-Carrier Protein] Reductase (EC 1.1.1.100, 2.3.1.85, 2.3.1.86), encoded by ftq:RO31_1330 or ftl:FTL_1245 or csq:CSCA_4765 or fll:EI427_03530 or sse:Ssed_0311 or ftu:FTT_1375 or lpak:GDS87_19780 or spsc:E2P86_05935 or abi:Aboo_0217 or ftr:NE061598_06615.
- Myristoyl-ACP + Malonyl-acyl-carrierprotein- <-> 3-oxohexadecanoyl-acp + CO2 + ACP in the cytosol. 3-oxoacyl-[acyl-carrier-protein] synthase (EC 2.3.1.179, 2.3.1.180, 2.3.1.41), encoded by ftw:FTW_0514.
- R-3-hydroxypalmitoyl-acyl-carrierprotein- + NADP + 2 H+ <-> NADPH + 3-oxohexadecanoyl-acp in the cytosol. (3R)-3-Hydroxypalmitoyl-[acyl-carrier-protein]:NADP+ oxidoreductase (EC 1.1.1.100, 2.3.1.85, 2.3.1.86), encoded by ftq:RO31_1330 or ftl:FTL_1245 or csq:CSCA_4765 or fll:EI427_03530 or sse:Ssed_0311 or ftu:FTT_1375 or lpak:GDS87_19780 or spsc:E2P86_05935 or abi:Aboo_0217 or ftr:NE061598_06615.
- Octanoyl-ACP + Malonyl-acyl-carrierprotein- <-> 3-oxodecanoyl-acp + CO2 + ACP in the cytosol. 3-oxo-decanoyl-[acyl-carrier protein] synthase (EC 2.3.1.179, 2.3.1.180, 2.3.1.41), encoded by ftw:FTW_0514.
- (R)-3-Hydroxydecanoyl-[acyl-carrier protein] + NADP <-> NADPH + H+ + 3-oxodecanoyl-acp in the cytosol. (3R)-3-Hydroxydecanoyl-[acyl-carrier-protein]:NADP+ oxidoreductase (EC 1.1.1.100, 2.3.1.85, 2.3.1.86), encoded by ftq:RO31_1330 or ftl:FTL_1245 or csq:CSCA_4765 or fll:EI427_03530 or sse:Ssed_0311 or ftu:FTT_1375 or lpak:GDS87_19780 or spsc:E2P86_05935 or abi:Aboo_0217 or ftr:NE061598_06615.
- Dodecanoyl-ACP + Malonyl-acyl-carrierprotein- <-> 3-oxotetradecanoyl-acp + CO2 + ACP in the cytosol. Beta-Ketoacyl-Acp Synthetase (EC 2.3.1.179, 2.3.1.180, 2.3.1.41), encoded by ftw:FTW_0514.
- NADP + HMA <-> NADPH + 3-oxotetradecanoyl-acp in the cytosol. 3-Oxo-Meristoyl-[Acyl-Carrier Protein] Reductase (EC 1.1.1.100, 2.3.1.85, 2.3.1.86), encoded by ftq:RO31_1330 or ftl:FTL_1245 or csq:CSCA_4765 or fll:EI427_03530 or sse:Ssed_0311 or ftu:FTT_1375 or lpak:GDS87_19780 or spsc:E2P86_05935 or abi:Aboo_0217 or ftr:NE061598_06615.
- Hexanoyl-ACP + H+ + Malonyl-acyl-carrierprotein- <-> 3-oxooctanoyl-acp + CO2 + ACP in the cytosol. 3-oxo-octanoyl-[acyl-carrier protein] synthase (EC 2.3.1.179, 2.3.1.180, 2.3.1.41), encoded by ftw:FTW_0514.
- (R)-3-Hydroxyoctanoyl-[acyl-carrier protein] + NADP <-> NADPH + H+ + 3-oxooctanoyl-acp in the cytosol. (3R)-3-Hydroxyoctanoyl-[acyl-carrier-protein]:NADP+ oxidoreductase (EC 1.1.1.100, 2.3.1.85, 2.3.1.86), encoded by ftq:RO31_1330 or ftl:FTL_1245 or csq:CSCA_4765 or fll:EI427_03530 or sse:Ssed_0311 or ftu:FTT_1375 or lpak:GDS87_19780 or spsc:E2P86_05935 or abi:Aboo_0217 or ftr:NE061598_06615.
- Acetyl-ACP + Malonyl-acyl-carrierprotein- <-> Acetoacetyl-ACP + CO2 + ACP in the cytosol. Acetoacetyl-[Acyl-Carrier Protein] Synthase (EC 2.3.1.179, 2.3.1.180, 2.3.1.41), encoded by ftw:FTW_0514.
- (R)-3-Hydroxybutanoyl-[acyl-carrier protein] + NADP <-> NADPH + Acetoacetyl-ACP in the cytosol. (3R)-3-Hydroxybutanoyl-[acyl-carrier protein]:NADP+ oxidoreductase (EC 1.1.1.100, 2.3.1.85, 2.3.1.86), encoded by ftq:RO31_1330 or ftl:FTL_1245 or csq:CSCA_4765 or fll:EI427_03530 or sse:Ssed_0311 or ftu:FTT_1375 or lpak:GDS87_19780 or spsc:E2P86_05935 or abi:Aboo_0217 or ftr:NE061598_06615.
- Decanoyl-ACP + Malonyl-acyl-carrierprotein- <-> 3-oxododecanoyl-acp + CO2 + ACP in the cytosol. 3-oxo-dodecanoyl-[acyl-carrier protein] synthase (EC 2.3.1.179, 2.3.1.180, 2.3.1.41), encoded by ftw:FTW_0514.
- D-3-Hydroxydodecanoyl-[acp] + NADP <-> NADPH + 3-oxododecanoyl-acp in the cytosol. 3-Oxo-Dodecanoyl-[Acyl-Carrier Protein] Reductase (EC 1.1.1.100, 2.3.1.85, 2.3.1.86), encoded by ftq:RO31_1330 or ftl:FTL_1245 or csq:CSCA_4765 or fll:EI427_03530 or sse:Ssed_0311 or ftu:FTT_1375 or lpak:GDS87_19780 or spsc:E2P86_05935 or abi:Aboo_0217 or ftr:NE061598_06615.
- hexadecanoyl-acp + H+ + Malonyl-acyl-carrierprotein- <-> 3-Oxostearoyl-[acp] + CO2 + ACP in the cytosol. 3-Oxoacyl-[Acyl-Carrier-Protein] Synthase Homolog (EC 2.3.1.-, 2.3.1.179, 2.3.1.41), encoded by ftw:FTW_0514.
- NADPH + H+ + 3-Oxostearoyl-[acp] <-> 3-Hydroxystearoyl-[acp] + NADP in the cytosol. 3-oxoacyl-[acyl-carrier-protein] reductase (EC 1.1.1.100), encoded by ftq:RO31_1330 or ftl:FTL_1245 or csq:CSCA_4765 or fll:EI427_03530 or sse:Ssed_0311 or ftu:FTT_1375 or lpak:GDS87_19780 or spsc:E2P86_05935 or abi:Aboo_0217 or ftr:NE061598_06615.
- 3-Hydroxystearoyl-[acp] <-> (2E)-Octadecenoyl-[acp] + H2O in the cytosol. 3-Hydroxyacyl-Thioester Dehydratase (EC 4.2.1.-), encoded by deo:CAY53_11710 or ftu:FTT_1570c.
- Stearoyl-[acyl-carrier protein] + NAD <-> NADH + H+ + (2E)-Octadecenoyl-[acp] in the cytosol. Trans-Octadec-2-Enoyl-[Acyl-Carrier-Protein] Reductase (EC 1.3.1.-, 1.3.1.9), encoded by ftl:FTL_1442.
- (R)-3-Hydroxyoctanoyl-[acyl-carrier protein] <-> (2E)-Octenoyl-[acp] + H2O in the cytosol. Fatty-Acid Synthase (EC 2.3.1.85, 2.3.1.86, 4.2.1.58), encoded by deo:CAY53_11710 or ftu:FTT_1570c.
- NADPH + H+ + (2E)-Octenoyl-[acp] <-> NADP + Octanoyl-ACP in the cytosol. Enoyl-[Acyl-Carrier-Protein] Reductase (Nadph) (N-C8:0) (EC 1.3.1.10, 1.3.1.39, 2.3.1.85), encoded by ftl:FTL_1442.
- NAD + Octanoyl-ACP <-> NADH + H+ + (2E)-Octenoyl-[acp] in the cytosol. Trans Oct-2-Enoyl-[Acp] Reductase (EC 1.3.1.9, 2.3.1.86), encoded by ftl:FTL_1442.
- D-3-Hydroxyhexanoyl-[acp] <-> (2E)-Hexenoyl-[acp] + H2O in the cytosol. Fatty-Acid Synthase (EC 2.3.1.85, 2.3.1.86, 4.2.1.58), encoded by deo:CAY53_11710 or ftu:FTT_1570c.
- NADPH + H+ + (2E)-Hexenoyl-[acp] <-> NADP + Hexanoyl-ACP in the cytosol. Enoyl-[Acyl-Carrier-Protein] Reductase (Nadph) (N-C6:0) (EC 1.3.1.10, 1.3.1.39, 2.3.1.85), encoded by ftl:FTL_1442.
- NAD + Hexanoyl-ACP <-> NADH + H+ + (2E)-Hexenoyl-[acp] in the cytosol. Trans Hex-2-Enoyl-[Acp]-Reductase (EC 1.3.1.9, 2.3.1.86), encoded by ftl:FTL_1442.
- (R)-3-Hydroxydecanoyl-[acyl-carrier protein] <-> (2E)-Decenoyl-[acp] + H2O + H+ in the cytosol. Fatty-Acid Synthase (EC 2.3.1.85, 2.3.1.86, 4.2.1.58), encoded by deo:CAY53_11710 or ftu:FTT_1570c.
- NAD + Decanoyl-ACP <-> NADH + 2 H+ + (2E)-Decenoyl-[acp] in the cytosol. 2enoyl-acp reductase (c10:0) (EC 1.3.1.9, 2.3.1.86), encoded by ftl:FTL_1442.
- NADPH + 2 H+ + (2E)-Decenoyl-[acp] <-> NADP + Decanoyl-ACP in the cytosol. Enoyl-[Acyl-Carrier-Protein] Reductase (Nadph) (N-C10:0) (EC 1.3.1.10, 2.3.1.85), encoded by ftl:FTL_1442.
- (R)-3-Hydroxybutanoyl-[acyl-carrier protein] <-> But-2-enoyl-[acyl-carrier protein] + H2O in the cytosol. Crotonoyl-[Acyl-Carrier-Protein] Hydratase (EC 4.2.1.58), encoded by deo:CAY53_11710 or ftu:FTT_1570c.
- NAD + Butyryl-ACP <-> NADH + 2 H+ + But-2-enoyl-[acyl-carrier protein] in the cytosol. 2enoyl-acp reductase (c4:0) (EC 1.3.1.9, 2.3.1.86), encoded by ftl:FTL_1442.
- NADPH + 2 H+ + But-2-enoyl-[acyl-carrier protein] <-> NADP + Butyryl-ACP in the cytosol. Enoyl-[Acyl-Carrier-Protein] Reductase (Nadph) (N-C4:0) (EC 1.3.1.10), encoded by ftl:FTL_1442.
- D-3-Hydroxydodecanoyl-[acp] <-> (2E)-Dodecenoyl-[acp] + H2O in the cytosol. Fatty-Acid Synthase (EC 2.3.1.85, 2.3.1.86, 4.2.1.58), encoded by deo:CAY53_11710 or ftu:FTT_1570c.
- NAD + Dodecanoyl-ACP <-> NADH + 2 H+ + (2E)-Dodecenoyl-[acp] in the cytosol. Trans Dodec-2-Enoyl-[Acp] Reductase (EC 1.3.1.9, 2.3.1.86), encoded by ftl:FTL_1442.
- NADPH + 2 H+ + (2E)-Dodecenoyl-[acp] <-> NADP + Dodecanoyl-ACP in the cytosol. Enoyl-[Acyl-Carrier-Protein] Reductase (Nadph) (N-C12:0) (EC 1.3.1.10, 1.3.1.39, 2.3.1.85), encoded by ftl:FTL_1442.
- HMA <-> (2E)-Tetradecenoyl-[acp] + H2O in the cytosol. Fatty-Acid Synthase (EC 2.3.1.85, 2.3.1.86, 4.2.1.59), encoded by deo:CAY53_11710 or ftu:FTT_1570c.
- NAD + Myristoyl-ACP <-> NADH + 2 H+ + (2E)-Tetradecenoyl-[acp] in the cytosol. C-acyltransferase(decarboxylating, oxoacyl- and enoyl-reducing) (EC 1.3.1.9, 2.3.1.86), encoded by ftl:FTL_1442.
- NADP + Myristoyl-ACP <-> NADPH + 2 H+ + (2E)-Tetradecenoyl-[acp] in the cytosol. C-acyltransferase(decarboxylating, oxoacyl- and enoyl-reducing and (EC 1.3.1.10, 2.3.1.85), encoded by ftl:FTL_1442.
- 2 H+ + R-3-hydroxypalmitoyl-acyl-carrierprotein- <-> (2E)-Hexadecenoyl-[acp] + H2O in the cytosol. Fatty-Acid Synthase (EC 2.3.1.85, 2.3.1.86, 4.2.1.61), encoded by deo:CAY53_11710 or ftu:FTT_1570c.
- NADPH + H+ + (2E)-Hexadecenoyl-[acp] <-> NADP + hexadecanoyl-acp in the cytosol. Hexadecanoyl-[Acyl-Carrier Protein:Malonyl-Coa (EC 1.3.1.10, 2.3.1.85), encoded by ftl:FTL_1442.
- NAD + hexadecanoyl-acp <-> NADH + H+ + (2E)-Hexadecenoyl-[acp] in the cytosol. 2enoyl-acp reductase (c16:0) (EC 1.3.1.9, 2.3.1.86), encoded by ftl:FTL_1442.